KBase model GCF_000967915.1: genome-scale metabolic model of Acholeplasma brassicae

The model has 871 reactions, 834 metabolites and 386 genes. Metabolites by compartment: cytosol 769, extracellular space 65.
The model file names no subsystems; reactions are grouped by the subsystem or pathway that their identifiers have in BiGG, VMH, KEGG or MetaCyc, so a group may be only a fragment of its pathway.

Subsystems (reactions, genes):
- Reactions with no subsystem: 198, 135
- Glycerophospholipid metabolism: 80, 13
- Exchange and demand reactions: 67, 0
- Pyrimidine metabolism: 50, 29
- Purine metabolism: 45, 17
- Transport: 41, 29
- Phenylalanine, tyrosine and tryptophan biosynthesis: 18, 11
- Fatty acid biosynthesis: 18, 8
- Glycolysis / Gluconeogenesis: 17, 15
- Porphyrin and chlorophyll metabolism: 17, 2
- Transport, Inner Membrane: 15, 24
- Glycine, serine and threonine metabolism: 13, 10
- Amino sugar and nucleotide sugar metabolism: 13, 13
- Pentose phosphate pathway: 13, 13
- Terpenoid backbone biosynthesis: 12, 5
- Nicotinate and nicotinamide metabolism: 12, 5
- Ubiquinone and other terpenoid-quinone biosynthesis: 12, 2
- Pantothenate and CoA biosynthesis: 11, 4
- Arginine and proline metabolism: 11, 5
- Alternate Carbon Metabolism: 10, 4
- Alanine, aspartate and glutamate metabolism: 10, 8
- Glyoxylate and dicarboxylate metabolism: 9, 6
- Riboflavin metabolism: 9, 3
- Pentose and glucuronate interconversions: 8, 6
- Inorganic Ion Transport and Metabolism: 7, 15
- One carbon pool by folate: 7, 5
- Valine, leucine and isoleucine degradation: 7, 2
- Folate biosynthesis: 7, 2
- Cysteine and methionine metabolism: 6, 5
- Fatty acid elongation: 6, 1
- Starch and sucrose metabolism: 5, 5
- Cofactor and Prosthetic Group Biosynthesis: 5, 2
- Galactose metabolism: 5, 7
- Fructose and mannose metabolism: 5, 5
- Lysine biosynthesis: 5, 0
- Histidine metabolism: 5, 1
- Peptidoglycan biosynthesis: 5, 2
- Thiamine metabolism: 4, 1
- beta-Alanine metabolism: 4, 1
- Lysine degradation: 3, 2
- Propanoate metabolism: 3, 3
- Valine, leucine and isoleucine biosynthesis: 3, 1
- Glutathione metabolism: 3, 2
- Pyruvate metabolism: 3, 5
- Glycerolipid metabolism: 3, 4
- D-Glutamine and D-glutamate metabolism: 3, 0
- Methane metabolism: 2, 3
- Vitamin B6 metabolism: 2, 1
- Phenylalanine metabolism: 2, 2
- Fatty Acid Degradation: 2, 1
- Carbon fixation in photosynthetic organisms: 2, 2
- Transport, extracellular: 2, 1
- Butanoate metabolism: 2, 2
- superpathway of chorismate metabolism: 2, 0
- Ascorbate and aldarate metabolism: 2, 0
- D-Alanine metabolism: 2, 0
- (aminomethyl)phosphonate degradation: 1, 2
- Cysteine Metabolism: 1, 1
- Taurine and hypotaurine metabolism: 1, 1
- Transport, Vacuolar: 1, 0
- superpathway of phospholipid biosynthesis I (bacteria): 1, 2
- Peptidoglycan Metabolism: 1, 1
- Lipoic acid metabolism: 1, 1
- superoxide radicals degradation: 1, 1
- rubber biosynthesis: 1, 1
- heterolactic fermentation: 1, 1
- ATP biosynthesis: 1, 3
- Carbohydrates and related molecules: 1, 1
- Streptomycin biosynthesis: 1, 1
- Central Metabolism: 1, 3
- Channel-type facilitator: 1, 1
- Nucleotide Metabolism: 1, 1
- Transport, Outer Membrane Porin: 1, 1
- sedoheptulose bisphosphate bypass: 1, 2
- pentose phosphate pathway (oxidative branch) I: 1, 1
- Toluene degradation: 1, 0
- Teichoic acid biosynthesis: 1, 0
- Citric Acid Cycle: 1, 0
- L-leucine degradation I: 1, 0
- Sulfur metabolism: 1, 0
- superpathway of branched chain amino acid biosynthesis: 1, 0
- Threonine and Lysine Metabolism: 1, 0
- Proline Metabolism: 1, 0
- L-proline biosynthesis II (from arginine): 1, 0
- enterobacterial common antigen biosynthesis: 1, 0
- poly(ribitol phosphate) wall teichoic acid biosynthesis I (B. subtilis): 1, 0
- Synthesis and degradation of ketone bodies: 1, 0
- Cell Envelope Biosynthesis: 1, 0
- Fatty Acid Metabolism: 1, 0
- Fatty acid synthesis: 1, 0
- Nucleotides and nucleic acids: 1, 0
- Valine, leucine, and isoleucine metabolism: 1, 0
- Citrate cycle (TCA cycle): 1, 0
- L-lysine biosynthesis I: 1, 0

Biomass reaction GramPositiveBiomass auto biomass: 41.2914 ATP + 0.00793966 NAD + 0.00793966 NADP + 0.00793966 CoA + 0.00793966 FAD + 0.00793966 Pyridoxal phosphate + 0.00793966 S-Adenosyl-L-methionine + 0.261005 L-Glutamate + 0.00793966 Heme + 0.00793966 Mn2+ + 0.409331 Glycine + 0.00793966 Zn2+ + 0.267561 L-Alanine + 0.0424026 GTP + 0.323695 L-Lysine + 0.148326 L-Aspartate + 0.00793966 GSH + 0.00793966 Sulfate + 0.193398 L-Arginine + 0.0261242 CTP + 0.261005 L-Glutamine + 0.216753 L-Serine + 0.00793966 TPP + 0.00793966 Cu2+ + 0.113498 L-Methionine + 0.0282247 UTP + 0.00793966 Ca2+ + 0.0544956 L-Tryptophan + 0.176189 L-Phenylalanine + 41.257 H+ + 0.11104 L-Tyrosine + 0.056954 L-Cysteine + 0.00793966 Tetrahydrofolate + 0.00793966 Cl- + 0.34746 L-Leucine + 0.0172552 dATP + 0.00793966 Putrescine + 0.0819482 L-Histidine + 0.161028 L-Proline + 0.148326 L-Asparagine + 0.00793966 Co2+ + 0.307716 L-Valine + 0.186842 L-Threonine + 0.00793966 Calomide + 0.00793966 10-Formyltetrahydrofolate + 0.00793966 K+ + 0.00793966 Riboflavin + 0.00962208 dGTP + 0.00793966 Mg + 0.00793966 Spermidine + 0.270429 L-Isoleucine + 0.00793966 5-Methyltetrahydrofolate + 0.00962208 dCTP + 0.0172552 TTP + 0.00793966 Siroheme + 0.00180606 Bactoprenyl diphosphate + 0.00793966 Fe2+ + 0.00793966 fe3 + 0.00180606 tcam + 0.00793966 ACP + 0.00793966 2-Demethylmenaquinone 8 + 0.00793966 Menaquinone 8 + 0.00858713 phosphatidylethanolamine dioctadecanoyl + 0.00858713 Phosphatidylglycerol dioctadecanoyl + 0.00793966 Ubiquinone-8 + 0.00180606 Peptidoglycan polymer (n subunits) + 0.00180606 glycerol teichoic acid (n=45), linked, unsubstituted + 0.00180606 glycerol teichoic acid (n=45), linked, D-ala substituted + 0.00180606 glycerol teichoic acid (n=45), linked, glucose substituted + 0.00858713 Diisoheptadecanoylphosphatidylethanolamine + 0.00858713 Dianteisoheptadecanoylphosphatidylethanolamine + 0.00858713 Diisoheptadecanoylphosphatidylglycerol + 0.00858713 Dianteisoheptadecanoylphosphatidylglycerol + 0.00180606 Stearoyllipoteichoic acid (n=24), linked, unsubstituted + 0.00180606 Isoheptadecanoyllipoteichoic acid (n=24), linked, unsubstituted + 0.00180606 Anteisoheptadecanoyllipoteichoic acid (n=24), linked, unsubstituted + 0.00180606 Stearoyllipoteichoic acid (n=24), linked, glucose substituted + 0.00180606 Isoheptadecanoyllipoteichoic acid (n=24), linked, glucose substituted + 0.00180606 Anteisoheptadecanoyllipoteichoic acid (n=24), linked, glucose substituted + 0.00180606 Stearoyllipoteichoic acid (n=24), linked, N-acetyl-D-glucosamine + 0.00180606 Isoheptadecanoyllipoteichoic acid (n=24), linked, N-acetyl-D-glucosamine + 0.00180606 Anteisoheptadecanoyllipoteichoic acid (n=24), linked, N-acetyl-D-glucosamine + 0.00180606 Stearoyllipoteichoic acid (n=24), linked, D-alanine substituted + 0.00180606 Isoheptadecanoyllipoteichoic acid (n=24), linked, D-alanine substituted + 0.00180606 Anteisoheptadecanoyllipoteichoic acid (n=24), linked, D-alanine substituted + 0.00858713 Stearoylcardiolipin (B. subtilis) + 0.00858713 Isoheptadecanoylcardiolipin (B. subtilis) + 0.00858713 Anteisoheptadecanoylcardiolipin (B. subtilis) + Protein biosynthesis + DNA replication + RNA transcription => 45.354 H2O + 41.257 ADP + 41.2491 Phosphate + 0.184901 PPi + 0.00793966 Dimethylbenzimidazole + 0.00793966 Cobinamide + Biomass + 0.00793966 apo-ACP + 0.00722423 Peptidoglycan polymer (n-1 subunits)